Citric Acid Cycle in an organism or community that the file does not name
Subsystem of SRR9206099.asm1 (Gibbons-Lab/2021_microbiome_course_data), a genome-scale metabolic model of an organism or community that the file does not name. It holds 12 reactions and 12 genes.
The model file names no subsystems; reactions are grouped by the subsystem or pathway that their identifiers have in BiGG, VMH, KEGG or MetaCyc, so a group may be only a fragment of its pathway.

- Citrate ⇌ Isocitrate in the cytosol. Aconitate hydratase (EC 4.2.1.3), encoded by k141_70_199 or (k141_70_199 and k141_70_200). Rhea 10336, 10337; KEGG R01324; MetaNetX MNXR95384.
- Cis-Aconitate + H2O ⇌ Isocitrate in the cytosol. Aconitase (half-reaction B, Isocitrate hydro-lyase) (EC 4.2.1.3), encoded by k141_70_199. Rhea 22144, 22145; KEGG R01900; MetaNetX MNXR95387.
- Isocitrate + NADP+ ⇌ 2-Oxoglutarate + CO2 + NADPH in the cytosol. Isocitrate dehydrogenase (NADP) (EC 1.1.1.42), encoded by k141_70_197. Rhea 19629, 19630; KEGG R00267; MetaNetX MNXR100781.
- 2-Oxoglutarate + CoA + NAD+ → CO2 + NADH + Succinyl-CoA in the cytosol. 2-Oxogluterate dehydrogenase (EC 1.2.1.52, 1.2.4.2, 1.8.1.4, 2.3.1.61), encoded by k141_33_147 or k141_58_6 or (k141_33_147 and k141_58_6). Rhea 27786, 27787; KEGG R08549; MetaNetX MNXR95655.
- 2-Oxoglutarate + CoA + 2 Oxidized ferredoxin → CO2 + 2 Reduced ferredoxin + H+ + Succinyl-CoA in the cytosol. MNXR84838, encoded by k141_129_20 and k141_129_21.
- Citrate ⇌ Cis-Aconitate + H2O in the cytosol. Aconitase (half-reaction A, Citrate hydro-lyase) (EC 4.2.1.3), encoded by k141_70_199. Rhea 10228, 10229; KEGG R01325; MetaNetX MNXR95386.
- FADH2 + Fumarate → FAD + Succinate in the cytosol. FRD (EC 1.3.5.1), encoded by k141_112_20. Rhea 30343, 30344; KEGG R00408; MetaNetX MNXR99636.
- Fumarate + Menaquinol 8 → Menaquinone 8 + Succinate in the cytosol. Fumarate reductase, encoded by k141_112_20 or k141_24_197 or (k141_112_20 and k141_24_197). Rhea 29215, 29216; MetaNetX MNXR99637.
- 2-Demethylmenaquinol 8 + Fumarate → 2-Demethylmenaquinone 8 + Succinate in the cytosol. Fumarate reductase (EC 1.3.99.1), encoded by k141_112_20 or k141_24_197 or (k141_112_20 and k141_24_197). MetaNetX MNXR99639.
- Fumarate + H2O ⇌ L-Malate in the cytosol. Fumarase (EC 4.2.1.2), encoded by k141_45_37 or k141_85_75. Rhea 12460, 12461; KEGG R01082; MetaNetX MNXR99705.
- L-Malate + NAD+ ⇌ H+ + NADH + Oxaloacetate in the cytosol. Malate dehydrogenase (EC 1.1.1.299, 1.1.1.37), encoded by k141_112_58. Rhea 21432, 21433; KEGG R00342; MetaNetX MNXR101439.
- FADH2 + Fumarate → FAD + Succinate in the cytosol. Succinate dehydrogenase (EC 1.3.5.1), encoded by k141_112_20 or k141_24_197. Rhea 30343, 30344; KEGG R00408; MetaNetX MNXR99636.